MCF7_Zielinski_2017_core_trimmed (MathCancer/PhysiCell): Valine, leucine, and isoleucine metabolism
Organism: Homo sapiens
21 reactions and 22 genes.
The model file names no subsystems; reactions are grouped by the subsystem or pathway that their identifiers have in BiGG, VMH, KEGG or MetaCyc, so a group may be only a fragment of its pathway.

reaction | equation | compartment | EC | gene rule | PMID
isoleucine transaminase | 2-Oxoglutarate + L-Isoleucine <-> (S)-3-Methyl-2-oxopentanoate + L-Glutamate | cytosol | 2.6.1.42 | BCAT1 | -
leucine transaminase | 2-Oxoglutarate + L-Leucine <-> 4-Methyl-2-oxopentanoate + L-Glutamate | cytosol | 2.6.1.42, 2.6.1.6, 2.6.1.67 | BCAT1 | -
valine transaminase | 2-Oxoglutarate + L-Valine <-> 3-Methyl-2-oxobutanoate + L-Glutamate | cytosol | 2.6.1.42, 2.6.1.6 | BCAT1 | -
2-oxoisovalerate dehydrogenase (acylating; 4-methyl-2-oxopentaoate), mitochondrial | 4-Methyl-2-oxopentanoate + CoA + NAD+ -> CO2 + Isovaleryl-CoA + NADH | mitochondrion | 1.2.1, 1.2.1.25 | (BCKDHA and BCKDHB and DBT and DLD) or (BCKDHA and BCKDHB and DBT and DLD) | -
acyl-CoA dehydrogenase (isovaleryl-CoA), mitochondrial | FAD + Isovaleryl-CoA -> 3-Methylbut-2-enoyl-CoA + FADH2 | mitochondrion | 1.3.8.4, 1.3.8.7, 1.3.99.10 | IVD | -
methylcrotonoyl-CoA carboxylase, mitochondrial | 3-Methylbut-2-enoyl-CoA + ATP + Bicarbonate <-> 3-Methylglutaconyl-CoA + ADP + H+ + Phosphate | mitochondrion | 6.4.1.4 | MCCC1 and MCCC2 | -
methylglutaconyl-CoA hydratase (reversible), mitochondrial | 3-Methylglutaconyl-CoA + H2O <-> Hydroxymethylglutaryl-CoA | mitochondrion | 4.2.1.18 | AUH | -
2-oxoisovalerate dehydrogenase (acylating; 3-methyl-2-oxobutanoate), mitochondrial | 3-Methyl-2-oxobutanoate + CoA + NAD+ -> CO2 + Isobutyryl-CoA + NADH | mitochondrion | 1.2.1.25 | (BCKDHA and BCKDHB and DBT and DLD) or (BCKDHA and BCKDHB and DBT and DLD) | -
acyl-CoA dehydrogenase (isobutyryl-CoA), mitochondrial | FAD + Isobutyryl-CoA -> 2-Methylprop-2-enoyl-CoA + FADH2 | mitochondrion | 1.3.8, 1.3.99.3 | ACADM or ACAD8 | -
3-hydroxyacyl-CoA dehydratase (3-hydroxyisobutyryl-CoA) (mitochondria) | 2-Methylprop-2-enoyl-CoA + H2O <-> (S)-3-Hydroxyisobutyryl-CoA | mitochondrion | 4.2.1.17 | ECHS1 or (HADHA and HADHB) | -
3-hydroxyisobutyryl-CoA hydrolase, mitochondrial | (S)-3-Hydroxyisobutyryl-CoA + H2O -> 3-Hydroxy-2-methylpropanoate + CoA + H+ | mitochondrion | 3.1.2.4 | - | -
3-hydroxyisobutyrate dehydrogenase, mitochondrial | 3-Hydroxy-2-methylpropanoate + NAD+ <-> 2-Methyl-3-oxopropanoate + H+ + NADH | mitochondrion | 1.1.1.31 | HIBADH | -
malonate-semialdehyde dehydrogenase (acetylating), mitochondrial | 2-Methyl-3-oxopropanoate + CoA + NAD+ -> H+ + (R)-Methylmalonyl-CoA + NADH | mitochondrion | 1.2.1.18 | - | -
methylmalonyl-CoA epimerase/racemase | (R)-Methylmalonyl-CoA <-> (S)-Methylmalonyl-CoA | mitochondrion | 5.1.99.1 | MCEE | -
methylmalonyl-CoA mutase | (R)-Methylmalonyl-CoA <-> Succinyl-CoA | mitochondrion | 5.4.99.2 | MMUT | -
2-oxoisovalerate dehydrogenase (acylating; 3-methyl-2-oxopentanoate), mitochondrial | (S)-3-Methyl-2-oxopentanoate + CoA + NAD+ -> 2-Methylbutanoyl-CoA + CO2 + NADH | mitochondrion | 1.2.1, 1.2.1.25 | (BCKDHA and BCKDHB and DBT and DLD) or (BCKDHA and BCKDHB and DBT and DLD) | -
acyl-CoA dehydrogenase (2-methylbutanoyl-CoA), mitochondrial | 2-Methylbutanoyl-CoA + FAD -> trans-2-Methylbut-2-enoyl-CoA + FADH2 | mitochondrion | 1.3.99.3 | ACADSB or ACADM | -
2-Methylprop-2-enoyl-CoA (2-Methylbut-2-enoyl-CoA), mitochondrial | trans-2-Methylbut-2-enoyl-CoA + H2O <-> (S)-3-Hydroxy-2-methylbutyryl-CoA | mitochondrion | 4.2.1.17 | ECHS1 or (HADHA and HADHB) | -
3-hydroxyacyl-CoA dehydrogenase (2-Methylacetoacetyl-CoA), mitochondrial | (S)-3-Hydroxy-2-methylbutyryl-CoA + NAD+ <-> 2-Methyl-3-acetoacetyl-CoA + H+ + NADH | mitochondrion | 1.1.1.178, 1.1.1.35 | HSD17B10 | -
acetyl-CoA C-acetyltransferase, mitochondrial | 2-Methyl-3-acetoacetyl-CoA + CoA <-> Acetyl-CoA + Propanoyl-CoA | mitochondrion | 2.3.1.16, 2.3.1.9 | ACAT1 | -
Propionyl-CoA carboxylase, mitochondrial | ATP + Bicarbonate + Propanoyl-CoA -> ADP + H+ + (S)-Methylmalonyl-CoA + Phosphate | mitochondrion | 6.4.1.3 | PCCA and PCCB | -